Exchange and demand reactions in Lactobacillus kalixensis DSM 16043
Subsystem of EMBL GEMs Lactobacillus kalixensis DSM 16043, a genome-scale metabolic model of Lactobacillus kalixensis DSM 16043. It holds 139 reactions.

Boundary reactions, extracellular space, both ways: (S)-Propane-1,2-diol; D-Glucose; H2O; 2',3'-Cyclic AMP; 2',3'-Cyclic CMP; 2',3'-Cyclic GMP; 2',3'-Cyclic UMP; H+; 2 Hydroxymethyl phenol; 2-Oxobutanoate; L-Leucine; 3-Oxoadipate; L-alanine-D-glutamate-meso-2,6-diaminoheptanedioate; 4-Aminobenzoate; L-Alanine; Chloride; L-alanine-D-glutamate-meso-2,6-diaminoheptanedioate-D-alanine; Dextrin; L-Arabinose; L Arabinitol; 4-Aminobutanoate; Acetaldehyde; Choline; Phosphate; Riboflavin; Ammonium; 2-Oxoglutarate; L-Malate; D-Alanyl-D-alanine; L-Cysteine; D-Alanine; L-Glutamine; Glycine; L-Serine; L-Threonine; L-Arginine; Cys-Gly; Maltose; Maltotriose; N-Acetyl-D-glucosamine(anhydrous)N-Acetylmuramic acid; D Arabinose; Fe3+; Arbutin; L-Lysine; Ornithine; L-Phenylalanine; Potassium; L-Proline; Beta-Alanine; Cellobiose; Methanol; Alpha Methyl D glucoside; Beta Methylglucoside; Butyrate (n-C4:0); Benzoate; Calcium; Cellulose (n=6 repeating units); Citrate; Magnesium; Mn2+; Co2+; Zinc; Succinate; Oxalate; CO2; Coenzyme A; Cu2+; O2; L-Glutamate; Cytidine; Deoxyribose; D-Serine; Fe2+; Enterochelin; Fe-enterobactin; Folate; D-Fructose; Sn-Glycero-3-phosphoethanolamine; D-Galactose; Beta D-Galactose; D-Gluconate; D Gluconate; D-Glyceraldehyde; Glycine betaine; Glycerol; Guanosine; Guanine; Hydrogen sulfide; L-Histidine; 4-Hydroxyphenylacetate; Hydroquinone; Hypoxanthine; Hexanoate (n-C6:0); Indole 3 acetaldehyde; L-Isoleucine; Lactose; Maltoheptaose; Two linked disacharide pentapeptide murein units (uncrosslinked, middle of chain); Two disacharide linked murein units, pentapeptide crosslinked tetrapeptide (A2pm->D-ala) (middle of chain); Two disacharide linked murein units, pentapeptide corsslinked tripeptide (A2pm->A2pm) (middle of chain); Three linked disacharide pentapeptide murein units (uncrosslinked, middle of chain); Three disacharide linked murein units (pentapeptide crosslinked tetrapeptide (A2pm->D-ala) tetrapeptide corsslinked tetrapeptide (A2pm->D-ala)) (middle of chain); Melibiose; L-Methionine; S-Methyl-L-methionine; D-Mannitol; Undecaprenyl-diphospho-N-acetylmuramoyl-(N-acetylglucosamine)-L-ala-D-glu-meso-2,6-diaminopimeloyl-D-ala-D-ala; Undecaprenyl diphosphate; Methanesulfonate; Nicotinate; Nitrite; Undecaprenyl diphosphate galactose-rhamnose-mannose-abequose-acetyl; Phthiocerol dimycocerosate A (Mtb); (R)-Pantothenate; O-Phospho-L-serine; Putrescine; Pullulan (n=1200 repeat units, alpha-1,4 and alph-1,6 bounds); Pyruvate; UDPglucose; Sulfate; Urate; L-Tryptophan; L-Tyrosine; L-Valine; Raffinose; Ribitol; Spermidine; Urea; Salmochelin-S4-Fe-III; Salmochelin-S4; Salicin; Shikimate; Sulfur; Sucrose; Uracil; Xanthine.
Boundary reactions, cytosol, leaves the system: 4-Hydroxy-benzyl alcohol; 5'-deoxyribose; (2R,4S)-2-methyl-2,3,3,4-tetrahydroxytetrahydrofuran.